Shewanella_sp__A9_bc55__testmultiplegenomes_RAST_fbamodel_SEED_model (TheMEMOLab/SalmonMicrobialGenomeAtlas_SMGA): Fructose and mannose metabolism
Organism: Shewanella sp.
6 reactions and 6 genes.
The model file names no subsystems; reactions are grouped by the subsystem or pathway that their identifiers have in BiGG, VMH, KEGG or MetaCyc, so a group may be only a fragment of its pathway.

reaction | equation | compartment | EC | gene rule | PMID
rxn01870_c0: D-Fructose 1-phosphate D-glyceraldehyde-3-phosphate-lyase | D-fructose-1-phosphate ⇌ Glycerone-phosphate + D-Glyceraldehyde | cytosol_0 | 4.1.2.13 | Shewanella_sp._A9_bc55__testmultiplegenomes.RAST.CDS.3771 | -
rxn03962_c0: GDP-L-fucose:NADP+ 4-oxidoreductase (3,5-epimerizing) | NADP + GDP-L-fucose ⇌ NADPH + H+ + GDP-4-dehydro-D-rhamnose | cytosol_0 | 1.1.1.271 | Shewanella_sp._A9_bc55__testmultiplegenomes.RAST.CDS.4621 | -
rxn01329_c0: D-Mannose 6-phosphate 1,6-phosphomutase | D-mannose-6-phosphate ⇌ D-Mannose1-phosphate | cytosol_0 | 5.4.2.8 | Shewanella_sp._A9_bc55__testmultiplegenomes.RAST.CDS.4624 or Shewanella_sp._A9_bc55__testmultiplegenomes.RAST.CDS.4623 | -
rxn00641_c0: GTP:alpha-D-mannose-1-phosphate guanylyltransferase | GTP + D-Mannose1-phosphate → PPi + GDP-mannose | cytosol_0 | 2.7.7.13 | Shewanella_sp._A9_bc55__testmultiplegenomes.RAST.CDS.4625 | -
rxn00642_c0: GDP mannose 4 6 hydro lyase GDP 4 dehydro 6 deoxy D mannose forming | GDP-mannose → H2O + GDP-4-dehydro-D-rhamnose | cytosol_0 | 4.2.1.47 | Shewanella_sp._A9_bc55__testmultiplegenomes.RAST.CDS.4620 | -
rxn00640_c0: GDP:D-mannose-1-phosphate guanylyltransferase | GDP + D-Mannose1-phosphate → Phosphate + GDP-mannose | cytosol_0 | 2.7.7.22 | Shewanella_sp._A9_bc55__testmultiplegenomes.RAST.CDS.4625 | -